AGORA2 Bacillus cereus BAG1O 3, a genome-scale metabolic model of Bacillus cereus BAG1O 3: subsystems with one or two reactions

- 2-Oxocarboxylate + D-arginine ⇌ 5-Guanidino-2-oxopentanoate + D-Amino acid + H+ in the cytosol. D-Arginine:2-oxoglutarate aminotransferase, encoded by WP_016513239.1 or WP_000648384.1.
- 2-Oxocarboxylate + D-ornithinium(1+) ⇌ 5-amino-2-oxopentanoic acid + D-Amino acid + H+ in the cytosol. D-Ornithine:2-oxoglutarate aminotransferase, encoded by WP_000648384.1 or WP_016513239.1.
Subsystem: D-Arginine and D-ornithine metabolism

- (Hydroxymethylphenyl)succinyl-CoA + NAD+ ⇌ Benzoylsuccinyl-CoA + H+ + NADH in the cytosol. (3S)-3-Hydroxyacyl-CoA:NAD+ oxidoreductase, encoded by ICA_RS19780 or WP_000486359.1.
- 4-Methylmuconolactone ⇌ 3-Methylmuconolactone in the cytosol. 4-Carboxymethyl-4-methylbut-2-en-1,4-olide methylmutase, encoded by WP_016513323.1.
Subsystem: Toluene degradation

- 3-hydroxypropanoyl-CoA(4-) ⇌ H2O + acryloyl-CoA(4-) in the cytosol. 3-Hydroxypropionyl-CoA hydro-lyase, encoded by WP_000776354.1 or ICA_RS01885 or WP_000914180.1 or WP_000911289.1 or WP_000111564.1 or WP_000406892.1.
- 3-hydroxypropanoyl-CoA(4-) + ADP + phosphate ⇌ 3-hydroxypropionate + ATP + CoA in the cytosol. 3-Hydroxypropionyl-CoA Synthatase, encoded by WP_000139782.1 or ICA_RS12835.
Subsystem: Carbon fixation pathways in prokaryotes

- 2-Aminobut-2-enoate + H2O ⇌ 2-Oxobutanoate + Ammonium in the cytosol. 2-Aminobut-2-enoate aminohydrolase (spontaneous), encoded by WP_001046605.1.
Subsystem: Glycine, serine and threonine metabolism

- Acetyl-CoA + Pseudotropine ⇌ Acetylpseudotropine + CoA in the cytosol. acetyl-CoA:pseudotropine O-acetyltransferase, encoded by ICA_RS03585 or WP_000764675.1.
- Acyl coenzyme A + Pseudotropine ⇌ CoA + H+ + O-Acylpseudotropine in the cytosol. acyl-CoA:pseudotropine O-acyltransferase, encoded by ICA_RS03585 or WP_000764675.1.
Subsystem: Tropane, piperidine and pyridine alkaloid biosynthesis

- (2-Aminoethyl)phosphonate + Pyruvate → L-alanine + Phosphonoacetaldehyde in the cytosol. 2 aminoethylphosphonate pyruvate transaminase (EC 2.6.1.37), encoded by ICA_RS17665.
- H2O + Phosphonoacetate ⇌ Acetate + phosphate in the cytosol. Phosphonoacetate phosphonohydrolase, encoded by WP_016513192.1.
Subsystem: Phosphonate and phosphinate metabolism

- 17-O-Acetylnorajmaline + NADP+ ⇌ 1,2-Dihydrovomilenine + 2 H+ + NADPH in the cytosol. 17-O-acetylnorajmaline:NADP+ oxidoreductase, encoded by WP_000282601.1 or WP_000283352.1.
Subsystem: Indole alkaloid biosynthesis

- Biuret + H2O ⇌ Allophanate + Ammonium in the cytosol. biuret amidohydrolase, encoded by WP_000957039.1 or WP_000279455.1 or ICA_RS05120 or ICA_RS04540.
- Biuret + H2O + H+ ⇌ CO2 + Ammonium + Urea in the cytosol. Biuret amidohydrolase, encoded by WP_000957039.1 or WP_000279455.1 or ICA_RS05120 or ICA_RS04540.
Subsystem: Atrazine degradation

- (3S)-Citryl-CoA ⇌ Acetyl-CoA + H+ + Oxaloacetate in the cytosol. (3S)-citryl-CoA oxaloacetate-lyase (acetyl-CoA-forming), encoded by ICA_RS22465.
Subsystem: C5-branched dibasic acid metabolism

- 4 H+ [cytosol] + 0.5 O2 [cytosol] + Ubiquinol-8 [cytosol] → H2O [cytosol] + 4 H+ [extracellular space] + Ubiquinone-8 [cytosol]. Cytochrome Cbb3 oxidase (Ubiquinol) (EC 1.10.3.10), encoded by 1053169.3.961_5.peg or 1053169.3.962_6.peg or 1053169.3.963_7.peg or 1053169.3.964_8.peg.
- H2O + Diphosphate → H+ + 2 phosphate in the cytosol. Inorganic Diphosphatase (EC 3.6.1.1), encoded by ICA_RS10075 or WP_000416871.1.
Subsystem: Oxidative phosphorylation

- 2,3-Dimethylmalate ⇌ Propionate + Pyruvate in the cytosol. 2,3-Dimethylmalate pyruvate-lyase, encoded by WP_000963882.1.
Subsystem: Nicotine degradation

- L-Glutamyl-tRNA(Glu) + H+ + NADPH → L-Glutamate 1-semialdehyde + NADP+ + tRNA (Glu) in the cytosol. glutamyl-tRNA reductase (EC 1.2.1.70), encoded by ICA_RS02115 or WP_000547865.1.
- ATP + L-glutamate + tRNA (Glu) → AMP + L-Glutamyl-tRNA(Glu) + Diphosphate in the cytosol. Glutamyl-tRNA synthetase (EC 6.1.1.17), encoded by ICA_RS24480.
Subsystem: tRNA Charging

- gibberellin A1(1-) + H2O → GA2 + D-Galactose in the cytosol. Beta-Galactosidase (EC 3.2.1.23), encoded by ICA_RS23530 or ICA_RS23505 or WP_016512422.1.
Subsystem: Glycosphingolipid metabolism

- 5(S)-HPETE(1-) + 2 Reduced glutathione → 5(S)-HETE + Oxidized glutathione + H2O in the cytosol. Glutathione Peroxidase (EC 1.11.1.9), encoded by WP_000219434.1.
Subsystem: Arachidonic acid metabolism

- Protein C-Terminal S-Farnesyl-L-Cysteine + S-Adenosyl-L-methionine → Protein C-Terminal S-Farnesyl-L-Cysteine Methyl Ester + S-Adenosyl-L-homocysteine + H+ in the cytosol. S-Adenosyl-L-Methionine:Protein-C-Terminal-S-Farnesyl-L-Cysteine O-Methyltransferase (EC 2.1.1.100), encoded by WP_000389102.1.
Subsystem: Ubiquinone synthesis

- H2O + Isochorismate → 2,3-Dihydro-2,3-dihydroxybenzoate + Pyruvate in the cytosol. isochorismatase (EC 3.3.2.1), encoded by ICA_RS09435 or WP_000709530.1 or WP_000816771.1 or ICA_RS20150 or WP_000844908.1 or ICA_RS16365 or WP_000184436.1 or WP_016512869.1 or ICA_RS09440 or ICA_RS23380 or ICA_RS03130 or WP_001001092.1 or WP_000806316.1.
- Isochorismate → Pyruvate + Salicylic acid, o-Hydroxybenzoic acid in the cytosol. Isochorismate pyruvate-lyase (salicylate-forming) (EC 4.1.99.-), encoded by ICA_RS11860 or WP_001039638.1.
Subsystem: Biosynthesis of siderophore group nonribosomal peptides

- L-cysteate(1-) + H+ → CO2 + Taurine in the cytosol. 3-Sulfoalanine Carboxy-Lyase (EC 4.1.1.15, 4.1.1.29), encoded by WP_000084899.1 or ICA_RS04605 or WP_001073004.1.
- L-arginine + Taurine ⇌ Ornithine + Taurocyamine in the cytosol. L-arginine:taurine amidinotransferase, encoded by ICA_RS07700 or ICA_RS26925 or WP_016512523.1.
Subsystem: Taurine and hypotaurine metabolism

- Protein serine ⇌ [Protein]-D-serine in the cytosol. [Protein]-L-serine epimerase, encoded by WP_016512279.1 or ICA_RS02025.
- ATP + Protein histidine → ADP + H+ + Protein N-pros-phosphohistidine in the cytosol. ATP:protein-L-histidine N(pi)-phosphotransferase, encoded by WP_000034575.1 or ICA_RS01320.
Subsystem: Histone phosphorylation

- cis-2-Methyl-5-isopropylhexa-2,5-dienal + H2O + NAD+ ⇌ cis-2-Methyl-5-isopropylhexa-2,5-dienoic acid + 2 H+ + NADH in the cytosol. cis-2-Methyl-5-isopropylhexa-2,5-dienal dehydrogenase, encoded by ICA_RS05575 or WP_000414846.1 or ICA_RS12505 or WP_000591711.1.
- H2O + NAD+ + trans-2-Methyl-5-isopropylhexa-2,5-dienal ⇌ 2 H+ + NADH + trans-2-Methyl-5-isopropylhexa-2,5-dienoic acid in the cytosol. trans-2-Methyl-5-isopropylhexa-2,5-dienal dehydrogenase, encoded by WP_000591711.1 or ICA_RS12505 or ICA_RS05575 or WP_000414846.1.
Subsystem: Limonene and pinene degradation

- H2O + N-Methyl-2-oxoglutaramate ⇌ 2-Oxoglutarate + methylammonium in the cytosol. N-Methyl-2-oxoglutaramate methylamidohydrolase, encoded by WP_000379178.1 or WP_000405413.1 or WP_016512787.1.
Subsystem: Primary amine metabolism

- 2-Methylnaphthalene + Fumarate → Naphthyl-2-methyl-succinic acid in the cytosol. Spore photoproduct lyase (EC 4.1.99.-), encoded by ICA_RS11860 or WP_001039638.1.
- Naphthyl-2-methyl-succinic acid + Succinyl-CoA ⇌ Naphthyl-2-methyl-succinyl-CoA + Succinate in the cytosol. Acetyl-CoA:acetoacetyl-CoA transferase, alpha subunit (EC 2.8.3.8) (EC 2.8.3.-), encoded by ICA_RS13070 and ICA_RS13065.
Subsystem: Naphthalene degradation

- (Z)-Phenylacetaldehyde oxime ⇌ Benzyl cyanide + H2O in the cytosol. (Z)-phenylacetaldehyde-oxime hydro-lyase, encoded by ICA_RS14260 or WP_016513336.1 or WP_002093966.1 or ICA_RS23725.
Subsystem: Cyanoamino acid metabolism

- H2O + Phosphonoacetaldehyde → Acetaldehyde + phosphate in the cytosol. phosphonoacetaldehyde hydrolase (EC 3.11.1.1), encoded by ICA_RS17670 or WP_000687381.1.
Subsystem: Aminophosphonate metabolism

- ATP + Lipoate ⇌ lipoyl-AMP(1-) + Diphosphate in the cytosol. RE1944 (EC 2.3.1.65), encoded by ICA_RS18700.
Subsystem: Lipoate metabolism

- ATP + Dephospho-CoA + H+ ⇌ Adenine + 2-(5-triphosphoribosyl)-3-dephospho-CoA in the cytosol. triphosphoribosyl-dephospho-CoA synthase, encoded by ICA_RS04990 or WP_000517539.1 or ICA_RS21250.
- H2O + Peptide-L-methionine + Oxidized thioredoxin ⇌ Peptide-L-methionine (R)-S-oxide + Reduced thioredoxin in the cytosol. Peptide-methionine thioredoxin-disulfide S-oxidoreductase, encoded by ICA_RS21830.
Subsystem: Others